Histidine metabolism in an organism or community that the file does not name
Subsystem of P2_E7 (Mvgnu/glyclact), a genome-scale metabolic model of an organism or community that the file does not name. It holds 15 reactions and 17 genes.
The model file names no subsystems; reactions are grouped by the subsystem or pathway that their identifiers have in BiGG, VMH, KEGG or MetaCyc, so a group may be only a fragment of its pathway.

reaction | equation | compartment | EC | gene rule | PMID
ALLTAHr: Allantoate amidinohydrolase  reversible | Allantoate + H2O <-> (-)-Ureidoglycolate + Urea | cytosol | 3.5.3.4 | - | -
PRPPS: Phosphoribosylpyrophosphate synthetase | ATP + Alpha-D-Ribose 5-phosphate <-> AMP + H+ + 5-Phospho-alpha-D-ribose 1-diphosphate | cytosol | 2.7.6.1 | HLNFMLOO_03082 | -
ATPPRT: ATP phosphoribosyltransferase | ATP + 5-Phospho-alpha-D-ribose 1-diphosphate -> Diphosphate + 1-(5-Phosphoribosyl)-ATP | cytosol | 2.4.2.17 | HLNFMLOO_02819 | -
PRATPP: Phosphoribosyl-ATP pyrophosphatase | H2O + 1-(5-Phosphoribosyl)-ATP -> H+ + Diphosphate + 1-(5-Phosphoribosyl)-AMP | cytosol | 3.6.1.31 | HLNFMLOO_00727 or HLNFMLOO_02820 or HLNFMLOO_02826 | -
PRAMPC: Phosphoribosyl-AMP cyclohydrolase | H2O + 1-(5-Phosphoribosyl)-AMP -> 1-(5-Phosphoribosyl)-5-[(5-phosphoribosylamino)methylideneamino]imidazole-4-carboxamide | cytosol | 3.5.4.19 | HLNFMLOO_02820 or HLNFMLOO_02826 | -
PRMICI: 1-(5-phosphoribosyl)-5-[(5-phosphoribosylamino)methylideneamino)imidazole-4-carboxamide isomerase | 1-(5-Phosphoribosyl)-5-[(5-phosphoribosylamino)methylideneamino]imidazole-4-carboxamide <-> 5-[(5-phospho-1-deoxyribulos-1-ylamino)methylideneamino]-1-(5-phosphoribosyl)imidazole-4-carboxamide | cytosol | 5.3.1.16 | HLNFMLOO_02824 | -
IG3PS: Imidazole-glycerol-3-phosphate synthase | L-Glutamine + 5-[(5-phospho-1-deoxyribulos-1-ylamino)methylideneamino]-1-(5-phosphoribosyl)imidazole-4-carboxamide -> 5-Amino-1-(5-Phospho-D-ribosyl)imidazole-4-carboxamide + D-erythro-1-(Imidazol-4-yl)glycerol 3-phosphate + L-Glutamate + H+ | cytosol | 2.4.2.-, 4.1.3.- | HLNFMLOO_01288 or HLNFMLOO_01289 or HLNFMLOO_02823 or HLNFMLOO_02825 or (HLNFMLOO_01288 and HLNFMLOO_01289) or (HLNFMLOO_01289 and HLNFMLOO_02823) or (HLNFMLOO_02823 and HLNFMLOO_02825) | -
IGPDH: Imidazoleglycerol-phosphate dehydratase | D-erythro-1-(Imidazol-4-yl)glycerol 3-phosphate -> H2O + 3-(Imidazol-4-yl)-2-oxopropyl phosphate | cytosol | 4.2.1.19 | HLNFMLOO_02822 | -
HSTPT: Histidinol-phosphate transaminase | L-Glutamate + 3-(Imidazol-4-yl)-2-oxopropyl phosphate -> 2-Oxoglutarate + L-Histidinol phosphate | cytosol | 2.6.1.9 | HLNFMLOO_02821 | -
HISTP: Histidinol-phosphatase | H2O + L-Histidinol phosphate -> L-Histidinol + Phosphate | cytosol | 3.1.3.15 | HLNFMLOO_02822 | -
HISTD: Histidinol dehydrogenase | H2O + L-Histidinol + 2 NAD+ -> 3 H+ + L-Histidine + 2 NADH | cytosol | 1.1.1.23 | HLNFMLOO_02820 | -
HISDr: Histidase r | L-Histidine -> Ammonium + Urocanate | cytosol | 4.3.1.3 | HLNFMLOO_00792 | -
URCN: Urocanase | H2O + Urocanate -> 4-Imidazolone-5-propanoate | cytosol | 4.2.1.49 | HLNFMLOO_02396 | -
IZPN: Imidazolonepropionase | 4-Imidazolone-5-propanoate + H2O -> N-Formimidoyl-L-glutamate | cytosol | 3.5.2.7 | HLNFMLOO_02932 or HLNFMLOO_04555 | -
FGLU: Formimidoylglutamase | N-Formimidoyl-L-glutamate + H2O -> Formamide + L-Glutamate | cytosol | 3.5.3.8 | HLNFMLOO_04557 | -